AGORA2 Staphylococcus epidermidis AU12 03: Bile acid metabolism
Organism: Staphylococcus epidermidis AU12 03
3 reactions and 6 genes.

- Glycodeoxycholic Acid + H2O → deoxycholic acid + Glycine + H+ in the extracellular space. Glycodeoxycholate hydrolysis by bile salt hydrolase (EC 3.5.1.24), encoded by B440_RS07485 or EQW00_RS01550 or aae.
- 3alpha,7alpha,12alpha,24-Tetrahydroxy-5beta-cholestanoyl-CoA + NAD+ ⇌ 3alpha,7alpha,12alpha-trihydroxy-24-oxo-5beta-cholestan-26-oyl-CoA(4-) + H+ + NADH in the cytosol. rxn03289, encoded by B440_RS02685 or EQW00_RS03020 or B440_RS04460.
- H2O + Taurodeoxycholic acid → deoxycholic acid + Taurine in the extracellular space. Taurodeoxycholate hydrolysis by bile salt hydrolase (EC 3.5.1.24), encoded by aae or EQW00_RS01550 or B440_RS07485.